One subsystem of Thermoanaerobacter_sp._X514_SEED_model (yw595/SEED), a genome-scale metabolic model of Thermoanaerobacter sp. X514: 22 reactions and 12 genes.

1. Deoxyinosine:orthophosphate ribosyltransferase, EC 2.4.2.4
   Phosphate + H+ + Deoxyinosine <=> HYXN + deoxyribose-1-phosphate  (cytosol)
   Genes: peg.1286

2. inosine:orthophosphate ribosyltransferase, EC 2.4.2.15
   Phosphate + H+ + Inosine <=> HYXN + Ribose 1-phosphate  (cytosol)
   Genes: peg.1286

3. IMP:pyrophosphate phosphoribosyltransferase, EC 2.4.2.8
   PRPP + HYXN => PPi + IMP  (cytosol)
   Genes: peg.771

4. IMP:L-aspartate ligase (GDP-forming), EC 6.3.4.4
   GTP + L-Aspartate + IMP => Phosphate + GDP + 2 H+ + Adenylosuccinate  (cytosol)
   Genes: peg.2290

5. N6-(1,2-Dicarboxyethyl)AMP AMP-lyase, EC 4.3.2.2
   Adenylosuccinate <=> AMP + Fumarate  (cytosol)
   Genes: peg.1582

6. IMP:NAD+ oxidoreductase, EC 1.1.1.205
   H2O + NAD + IMP <=> NADH + H+ + XMP  (cytosol)
   Genes: peg.498

7. Xanthosine-5'-phosphate:L-glutamine amido-ligase (AMP-forming), EC 6.3.5.2
   H2O + ATP + L-Glutamine + XMP => PPi + AMP + L-Glutamate + H+ + GMP  (cytosol)
   Genes: peg.499

8. Guanosine 5'-monophosphate phosphohydrolase, EC 3.1.3.5
   H2O + GMP => Phosphate + H+ + Guanosine  (cytosol)
   Genes: peg.265

9. guanosine:orthophosphate ribosyltransferase, EC 2.4.2.15
   Phosphate + H+ + Guanosine <=> Guanine + Ribose 1-phosphate  (cytosol)
   Genes: peg.1286

10. GMP:pyrophosphate phosphoribosyltransferase, EC 2.4.2.7
   PRPP + Guanine => PPi + GMP  (cytosol)
   Genes: peg.771

11. Adenosine:orthophosphate ribosyltransferase, EC 2.4.2.1
   Phosphate + H+ + Adenosine <=> Adenine + Ribose 1-phosphate  (cytosol)
   Genes: peg.1286

12. AMP:pyrophosphate phosphoribosyltransferase, EC 2.4.2.8
   PRPP + Adenine => PPi + AMP  (cytosol)
   Genes: (peg.1431) or (peg.568)

13. Xanthosine:orthophosphate ribosyltransferase, EC 2.4.2.-, 2.4.2.1
   Phosphate + H+ + Xanthosine <=> XAN + Ribose 1-phosphate  (cytosol)
   Genes: peg.1286

14. Xanthosine 5'-phosphate phosphohydrolase, EC 3.1.3.5
   H2O + XMP => Phosphate + H+ + Xanthosine  (cytosol)
   Genes: peg.265

15. Inosine 5'-monophosphate phosphohydrolase, EC 3.1.3.5
   H2O + IMP => Phosphate + H+ + Inosine  (cytosol)
   Genes: peg.265

16. 2'-Deoxyguanosine 5'-monophosphate phosphohydrolase, EC 3.1.3.5
   H2O + dGMP => Phosphate + H+ + Deoxyguanosine  (cytosol)
   Genes: peg.265

17. dGTP triphosphohydrolase, EC 3.1.5.1
   H2O + dGTP <=> H+ + Deoxyguanosine + Triphosphate  (cytosol)
   Genes: peg.1280

18. ATP:AMP phosphotransferase, EC 2.7.4.3
   ATP + dAMP <=> ADP + dADP  (cytosol)
   Genes: peg.865

19. 2'-Deoxyadenosine 5'-monophosphate phosphohydrolase, EC 3.1.3.5
   H2O + dAMP => Phosphate + H+ + Deoxyadenosine  (cytosol)
   Genes: peg.265

20. Adenosine 5'-monophosphate phosphohydrolase, EC 3.1.3.5
   H2O + AMP => Phosphate + H+ + Adenosine  (cytosol)
   Genes: peg.265

21. ATP:AMP phosphotransferase, EC 2.7.4.3
   ATP + AMP <=> 2 ADP  (cytosol)
   Genes: peg.865

22. ATP:nucleoside-diphosphate phosphatransferase, EC 2.7.4.6
   ATP + GDP <=> ADP + GTP  (cytosol)
   Genes: peg.2173

Genes: peg.2290, peg.1286, peg.499, peg.265, peg.1582, peg.1280, peg.865, peg.498, peg.771, peg.2173, peg.1431, peg.568

Subsystem: Purine conversions